Reactions with no subsystem in Helicobacter cetorum (strain ATCC BAA-429 / MIT 00-7128)
Subsystem of Path2Models BMID000000142295, a genome-scale metabolic model of Helicobacter cetorum (strain ATCC BAA-429 / MIT 00-7128). It holds 14 reactions and 24 genes.

1. succinate:acceptor oxidoreductase, EC 1.3.99.1
   AH2 + fumarate(2-) <=> succinate(2-) + an oxidized electron acceptor  (intracellular)
   Genes: HCW_02975 or HCW_02980 or HCW_02985

2. O3-acetyl-L-serine:thiosulfate 2-amino-2-carboxyethyltransferase (reducing, L-cysteine-forming), EC 2.5.1.47, 2.5.1.49, 4.2.99.8
   H(+) + thioredoxin + trioxidosulfanidosulfate(1-) + O-acetyl-L-serine zwitterion <=> thioredoxin disulfide + acetate + L-cysteine zwitterion + HSO(3)(-)  (intracellular)
   Genes: HCW_02525

3. citrate oxaloacetate-lyase (forming acetate from the pro-S carboxymethyl group of citrate), EC 4.1.3.6
   citrate <=> acetate + oxaloacetate  (intracellular)
   Genes: HCW_00245

4. methanol:hydrogen-peroxide oxidoreductase, EC 1.11.1.21, 1.11.1.6, 1.11.1.7
   2 H2O + formaldehyde <=> methanol + hydrogen peroxide  (intracellular)
   Genes: HCW_04065

5. citrate hydroxymutase, EC 4.2.1.3
   isocitrate(3-) <=> citrate  (intracellular)
   Genes: HCW_06900

6. pyruvate:NAD+ 2-oxidoreductase (CoA-acetylating), EC 1.2.1.-, 1.2.1.51, 1.2.4.1, 1.8.1.4, 2.3.1.12
   CoA + pyruvate + NAD(+) <=> NADH(2-) + CO(2) + acetyl-CoA(4-)  (intracellular)
   Genes: HCW_08665 or HCW_08670 or HCW_08675 or HCW_08680

7. Acetyl-CoA:carbon-dioxide ligase (ADP-forming), EC 6.4.1.2
   acetyl-CoA(4-) + Carboxybiotin-carboxyl-carrier protein <=> malonyl-CoA(5-) + Holo-[carboxylase]  (intracellular)
   Genes: HCW_04905 or HCW_04910 or HCW_06350 or HCW_06425

8. biotin-carboxyl-carrier-protein:carbon-dioxide ligase (ADP-forming), EC 6.3.4.14
   ATP + bicarbonate + Holo-[carboxylase] <=> Carboxybiotin-carboxyl-carrier protein + ADP + phosphate  (intracellular)
   Genes: HCW_04910 or HCW_04905 or HCW_06350 or HCW_06425

9. 2-Oxoglutarate dehydrogenase complex, EC 1.2.1.52, 1.2.4.2, 1.8.1.4, 2.3.1.61
   CoA + 2-oxoglutarate + NAD(+) <=> NADH(2-) + CO(2) + succinyl-CoA(5-)  (intracellular)
   Genes: HCW_06175 or HCW_06180 or HCW_06185 or HCW_06190

10. 2-oxoglutarate:[dihydrolipoyllysine-residue succinyltransferase]-lipoyllysine 2-oxidoreductase (decarboxylating, acceptor-succinylating), EC 1.2.4.2
   2 H(+) + 2-oxoglutarate + Enzyme N6-(lipoyl)lysine <=> CO(2) + [Dihydrolipoyllysine-residue succinyltransferase] S-succinyldihydrolipoyllysine  (intracellular)
   Genes: HCW_06175 or HCW_06180 or HCW_06185 or HCW_06190

11. R09094
   H(+) + formate <=> CO(2) + H2  (intracellular)
   Genes: HCW_06570 or HCW_06575 or HCW_06585 or HCW_06590

12. BIOMASS_REACTION
   glycine + L-tyrosine zwitterion + L-aspartate(1-) + L-lysinium(1+) + L-threonine zwitterion + L-isoleucine zwitterion + L-leucine zwitterion + L-valine zwitterion + L-argininium(1+) + L-asparagine zwitterion + glutamate(1-) + L-glutamine zwitterion + L-proline + L-histidine zwitterion + L-alanine zwitterion + L-serine + L-cysteine zwitterion + L-methionine zwitterion + L-phenylalanine + L-tryptophan zwitterion + AMP + GMP(3-) + CMP + UMP(2-) + dAMP + dGMP(2-) + dCMP(2-) + dTMP + glycogen + ATP => ADP + phosphate + biomass  (biomass)

13. R07465
   2-iminoacetate + C15815 + L-tyrosine zwitterion <=> 4-methyl-5-(2-phosphonatooxyethyl)thiazole(2-)  (intracellular)
   Genes: HCW_07725

14. R07464
   4-methyl-5-(2-phosphonatooxyethyl)thiazole(2-) <=> C15815 + 1-deoxy-D-xylulose 5-phosphate(2-) + L-tyrosine zwitterion  (intracellular)
   Genes: HCW_07725

Genes: HCW_02975, HCW_02980, HCW_02985, HCW_04910, HCW_04905, HCW_06350, HCW_06425, HCW_02525, HCW_04065, HCW_07725, HCW_06900, HCW_08665, HCW_08670, HCW_08675, HCW_08680, HCW_06175, HCW_06180, HCW_06185, HCW_06190, HCW_00245, HCW_06570, HCW_06575, HCW_06585, HCW_06590